One subsystem of Lreu_LR4 (Lactobacillus_reuteri_MM41A_GEM), a genome-scale metabolic model of Limosilactobacillus reuteri: 25 reactions and 11 genes.
The model file names no subsystems; reactions are grouped by the subsystem or pathway that their identifiers have in BiGG, VMH, KEGG or MetaCyc, so a group may be only a fragment of its pathway.

reaction | equation | compartment | EC | gene rule | PMID
Acyl-(acyl carrier protein):phosphate acyltransferase (C12:0) | Dodecanoyl-ACP (n-C12:0ACP) + H+ + Phosphate -> Acyl carrier protein + Dodecanoly-phosphate (n-C12:0) | cytosol | - | b1094_missing and DKZ21_01550 | -
Acyl-(acyl carrier protein):phosphate acyltransferase (C14:0) | H+ + Myristoyl-ACP (n-C14:0ACP) + Phosphate -> Acyl carrier protein + Tetradecanoyl-phosphate (n-C14:0) | cytosol | - | b1094_missing and DKZ21_01550 | -
Acyl-(acyl carrier protein):phosphate acyltransferase (C14:1) | H+ + Phosphate + Cis-tetradec-7-enoyl-[acyl-carrier protein] (n-C14:1) -> Acyl carrier protein + Tetradecanoyl-phosphate (n-C14:1) | cytosol | - | b1094_missing and DKZ21_01550 | -
Acyl-(acyl carrier protein):phosphate acyltransferase (C16:0) | H+ + Palmitoyl-ACP (n-C16:0ACP) + Phosphate -> Acyl carrier protein + Hexadecanoyl-phosphate (n-C16:0) | cytosol | - | b1094_missing and DKZ21_01550 | -
Acyl-(acyl carrier protein):phosphate acyltransferase (C16:1) | H+ + Hexadecanoyl acyl carrier protein + Phosphate -> Acyl carrier protein + Hexadecanoyl-phosphate (n-C16:1) | cytosol | - | b1094_missing and DKZ21_01550 | -
Acyl-(acyl carrier protein):phosphate acyltransferase (C18:0) | H+ + Octadecanoyl-ACP (n-C18:0ACP) + Phosphate -> Acyl carrier protein + Octadecanoyl-phosphate (n-C18:0) | cytosol | - | b1094_missing and DKZ21_01550 | -
Acyl-(acyl carrier protein):phosphate acyltransferase (C18:1) | H+ + Cis Octadec 2 enoyl acyl carrier protein + Phosphate -> Acyl carrier protein + Octadecanoyl-phosphate (n-C18:1) | cytosol | - | b1094_missing and DKZ21_01550 | -
Aldose reductase (acetol) | Acetol cytosol + H+ + NADH -> (R)-Propane-1,2-diol + NAD+ | cytosol | - | DKZ21_02210 | -
Cyclopropane fatty acid synthase (Phosphatidylethanolamine, n-C16:0) | 2 S-Adenosyl-L-methionine + Phosphatidylethanolamine (dihexadec-9enoyl, n-C16:1) -> 2 S-Adenosyl-L-homocysteine + Cyclopropane phosphatidylethanolamine (dihexadec-9,10-cyclo-anoyl, n-C16:0 cyclo) + 2 H+ | cytosol | 2.1.1.79 | DKZ21_06435 | -
Cyclopropane fatty acid synthase (Phosphatidylglycerol, n-C16:0) | 2 S-Adenosyl-L-methionine + Phosphatidylglycerol (dihexadec-9-enoyl, n-C16:1) -> 2 S-Adenosyl-L-homocysteine + Cyclopropane phosphatidylglycerol (dihexadec-9,10-cyclo-anoyl, n-C16:0 cyclo) + 2 H+ | cytosol | 2.1.1.79 | DKZ21_06435 | -
Cyclopropane fatty acid synthase (Phosphatidylethanolamine, n-C18:0) | 2 S-Adenosyl-L-methionine + Phosphatidylethanolamine (dioctadec-11-enoyl, n-C18:1) -> 2 S-Adenosyl-L-homocysteine + Cyclopropane phosphatidylethanolamine (dioctadec-11,12-cyclo-anoyl, n-C18:0 cyclo) + 2 H+ | cytosol | 2.1.1.79 | DKZ21_06435 | -
Cyclopropane fatty acid synthase (Phosphatidylglycerol, n-C18:0) | 2 S-Adenosyl-L-methionine + Phosphatidylglycerol (dioctadec-11-enoyl, n-C18:1) -> 2 S-Adenosyl-L-homocysteine + Cyclopropane phosphatidylglycerol (dioctadec-11,12-cyclo-anoyl, n-C18:0 cyclo) + 2 H+ | cytosol | 2.1.1.79 | DKZ21_06435 | -
CDP-diacylglycerol synthetase (n-C12:0) | CTP + H+ + 1,2-didodecanoyl-sn-glycerol 3-phosphate -> CDP-1,2-didodecanoylglycerol + Diphosphate | cytosol | 2.7.7.41 | DKZ21_07875 | -
CDP-diacylglycerol synthetase (n-C14:0) | CTP + H+ + 1,2-ditetradecanoyl-sn-glycerol 3-phosphate -> CDP-1,2-ditetradecanoylglycerol + Diphosphate | cytosol | 2.7.7.41 | DKZ21_07875 | -
CDP-diacylglycerol synthetase (n-C14:1) | CTP + H+ + 1,2-ditetradec-7-enoyl-sn-glycerol 3-phosphate -> CDP-1,2-ditetradec-7-enoylglycerol + Diphosphate | cytosol | 2.7.7.41 | DKZ21_07875 | -
CDP-diacylglycerol synthetase (n-C16:0) | CTP + H+ + 1,2-dihexadecanoyl-sn-glycerol 3-phosphate -> CDP-1,2-dihexadecanoylglycerol + Diphosphate | cytosol | 2.7.7.41 | DKZ21_07875 | -
CDP-diacylglycerol synthetase (n-C16:1) | CTP + H+ + 1,2-dihexadec-9-enoyl-sn-glycerol 3-phosphate -> CDP-1,2-dihexadec-9-enoylglycerol + Diphosphate | cytosol | 2.7.7.41 | DKZ21_07875 | -
CDP-diacylglycerol synthetase (n-C18:0) | CTP + H+ + 1,2-dioctadecanoyl-sn-glycerol 3-phosphate -> CDP-1,2-dioctadecanoylglycerol + Diphosphate | cytosol | 2.7.7.41 | DKZ21_07875 | -
CDP-diacylglycerol synthetase (n-C18:1) | CTP + H+ + 1,2-dioctadec-11-enoyl-sn-glycerol 3-phosphate -> CDP-1,2-dioctadec-11-enoylglycerol + Diphosphate | cytosol | 2.7.7.41 | DKZ21_07875 | -
Glycerol 3 phosphate dehydrogenase  NAD | Dihydroxyacetone phosphate + H+ + NADH <-> Glycerol 3-phosphate + NAD+ | cytosol | 1.1.1.8, 1.1.1.94 | DKZ21_05000 | -
Glycerophosphodiester phosphodiesterase (Glycerophosphocholine) | Sn-Glycero-3-phosphocholine + H2O -> Choline + Glycerol 3-phosphate + H+ | cytosol | 3.1.4.2, 3.1.4.46 | (DKZ21_06605 or LLMG_RS00415_missing) or (lp_2344_missing or lp_1328_missing or DKZ21_06605 or lp_1578_missing) | -
Glycerophosphodiester phosphodiesterase (Glycerophosphoethanolamine) | Sn-Glycero-3-phosphoethanolamine + H2O -> Ethanolamine + Glycerol 3-phosphate + H+ | cytosol | 3.1.4.2, 3.1.4.46 | (DKZ21_06605 or LLMG_RS00415_missing) or (lp_2344_missing or lp_1328_missing or DKZ21_06605 or lp_1578_missing) | -
Glycerophosphodiester phosphodiesterase (Glycerophosphoserine) | Glycerophosphoserine + H2O -> Glycerol 3-phosphate + H+ + L-Serine | cytosol | 3.1.4.46 | (DKZ21_06605 or LLMG_RS00415_missing) or (lp_2344_missing or lp_1328_missing or DKZ21_06605 or lp_1578_missing) | -
Glycerophosphodiester phosphodiesterase (Glycerophosphoglycerol) | Glycerophosphoglycerol + H2O -> Glycerol 3-phosphate + Glycerol + H+ | cytosol | 3.1.4.46 | (DKZ21_06605 or LLMG_RS00415_missing) or (lp_2344_missing or lp_1328_missing or DKZ21_06605 or lp_1578_missing) | -
Glycerophosphodiester phosphodiesterase (Glycerophosphoinositol) | Sn-Glycero-3-phospho-1-inositol + H2O -> Glycerol 3-phosphate + H+ + Myo-Inositol | cytosol | 3.1.4.44 | (DKZ21_06605 or LLMG_RS00415_missing) or (lp_2344_missing or lp_1328_missing or DKZ21_06605 or lp_1578_missing) | -

Subsystem: Glycerophospholipid metabolism